BL (cumbof/muODE): pyrimidine deoxyribonucleotide phosphorylation
Organism: an organism or community that the file does not name
20 reactions and 3 genes.

reaction | equation | compartment | EC | gene rule | PMID
ATP:2'-deoxy-5-hydroxymethylcytidine-5'-diphosphate phosphotransferase | ATP + 2'-Deoxy-5-hydroxymethylcytidine-5'-diphosphate <-> ADP + 2'-Deoxy-5-hydroxymethylcytidine-5'-triphosphate | cytosol | 2.7.4.6 | - | -
ATP:5-hydroxymethyldeoxycytidylate phosphotransferase | ADP + 2'-Deoxy-5-hydroxymethylcytidine-5'-diphosphate <-> H+ + ATP + 5-Hydroxymethyldeoxycytidylate | cytosol | 2.7.4.12, 2.7.4.13, 2.7.4.9 | CP001095_1_170 | -
ATP:UDP phosphotransferase | ATP + UDP <-> ADP + UTP | cytosol | 2.7.4.6 | - | -
ATP:UMP phosphotransferase | H+ + ATP + UMP <-> ADP + UDP | cytosol | 2.7.4.22, 2.7.4.14 | CP001095_1_1058 | -
ATP:GDP phosphotransferase | ATP + GDP <-> ADP + GTP | cytosol | 2.7.4.6 | - | -
ATP:nucleoside-diphosphate phosphotransferase | ATP + NDP <-> ADP + NTP | cytosol | 2.7.4.6 | - | -
ATP:CMP phosphotransferase | H+ + ATP + CMP -> ADP + CDP | cytosol | 2.7.4.22, 2.7.4.14 | CP001095_1_1058 | -
ATP:CDP phosphotransferase | ATP + CDP <-> ADP + CTP | cytosol | 2.7.4.6 | - | -
ATP:IDP phosphotransferase | ATP + IDP <-> ADP + ITP | cytosol | 2.7.4.6 | - | -
ATP:dADP phosphotransferase | ATP + dADP <-> ADP + dATP | cytosol | 2.7.4.6 | - | -
ATP:dCMP phosphotransferase | H+ + ATP + dCMP <-> ADP + dCDP | cytosol | 2.7.4.22, 2.7.4.14 | CP001095_1_1058 | -
ATP:dCDP phosphotransferase | ATP + dCDP <-> ADP + dCTP | cytosol | 2.7.4.6 | - | -
ATP:(d)GMP phosphotransferase | H+ + ATP + dGMP <-> ADP + dGDP | cytosol | 2.7.4.12, 2.7.4.13, 2.7.4.9 | CP001095_1_170 or CP001095_1_741 | -
ATP:dGDP phosphotransferase | ATP + dGDP <-> ADP + dGTP | cytosol | 2.7.4.6 | - | -
ATP:dTMP phosphotransferase | H+ + ATP + dTMP <-> ADP + dTDP | cytosol | 2.7.4.12, 2.7.4.13, 2.7.4.9 | CP001095_1_170 | -
ATP:dTDP phosphotransferase | ATP + dTDP <-> ADP + TTP | cytosol | 2.7.4.6 | - | -
ATP:dUMP phosphotransferase | H+ + ATP + dUMP <-> ADP + dUDP | cytosol | 2.7.4.12, 2.7.4.13, 2.7.4.9 | CP001095_1_170 | -
ATP:dUDP phosphotransferase | ATP + dUDP <-> ADP + dUTP | cytosol | 2.7.4.6 | - | -
ATP:dIDP phosphotransferase | ATP + dIDP <-> ADP + dITP | cytosol | 2.7.4.6 | - | -
ATP:deoxynucleoside-phosphate phosphotransferase | ATP + Deoxynucleoside phosphate <-> ADP + Deoxynucleoside diphosphate | cytosol | 2.7.4.12, 2.7.4.13, 2.7.4.9 | CP001095_1_170 | -

Genes: CP001095_1_170, CP001095_1_1058, CP001095_1_741